GDP-mannose biosynthesis in an organism or community that the file does not name
Subsystem of output_orthofinder_from_IAI1 (PaulineGHG/aucomana), a genome-scale metabolic model of an organism or community that the file does not name. It holds 4 reactions and 4 genes.

reaction | equation | compartment | EC | gene rule | PMID
2.7.7.13-RXN: mannose-1-phosphate guanyltransferase | H+ + GTP + α-D-mannose 1-phosphate => GDP-α-D-mannose + diphosphate | cytosol | - | LF82_0345 | -
PGLUCISOM-RXN: glucosephosphate isomerase | D-glucopyranose 6-phosphate <=> β-D-fructofuranose 6-phosphate | cytosol | - | LF82_1629 | -
MANNPISOM-RXN: mannose-6-phosphate isomerase | D-mannopyranose 6-phosphate <=> β-D-fructofuranose 6-phosphate | cytosol | - | LF82_1270 | -
PHOSMANMUT-RXN: Phosphomannomutase (PMM) | α-D-mannose 1-phosphate <=> D-mannopyranose 6-phosphate | cytosol | - | (LF82_0346) or (LF82_0346) | -

Genes: LF82_0345, LF82_1270, LF82_1629, LF82_0346